NAD de novo biosynthesis IV (anaerobic) in an organism or community that the file does not name
Subsystem of bin_013 (David-Lee86/min-com-choc), a genome-scale metabolic model of an organism or community that the file does not name. It holds 6 reactions and 3 genes.

1. L-aspartate : fumarate oxidoreductase (deaminating)
   L-aspartate + fumarate → H+ + 2-iminosuccinate + succinate  (cytosol)

2. quinolinate synthase
   2-iminosuccinate + glycerone phosphate → quinolinate + 2 H2O + phosphate  (cytosol)

3. Nicotinate-nucleotide:pyrophosphate phosphoribosyltransferase
   5-phospho-α-D-ribose 1-diphosphate + quinolinate + 2 H+ → β-nicotinate D-ribonucleotide + diphosphate + CO2  (cytosol)
   Genes: bin_013_contig13_6385_7167_+

4. ATP:nicotinamide-nucleotide adenylyltransferase
   β-nicotinate D-ribonucleotide + ATP + H+ → nicotinate adenine dinucleotide + diphosphate  (cytosol)
   Genes: bin_013_contig21_27890_28534_-

5. Deamino-NAD+:ammonia ligase (AMP-forming)
   ammonium + ATP + nicotinate adenine dinucleotide → H+ + AMP + diphosphate + NAD+  (cytosol)
   Genes: bin_013_contig59_7230_8057_+

6. NAD+ synthase (glutamine-hydrolyzing)
   ATP + nicotinate adenine dinucleotide + L-glutamine + H2O → H+ + L-glutamate + AMP + diphosphate + NAD+  (cytosol)
   Genes: bin_013_contig59_7230_8057_+